Biosynthesis of secondary metabolites - Brucella pseudogrignonensis (part 3 of 3)
KEGG pathway ops01110
Organism: Brucella pseudogrignonensis (Prokaryotes > Bacteria > Alphaproteobacteria > Brucella)
Projected from a reference pathway through KEGG orthologs, so not all of it need apply to this organism.

[Further reactions]
- N-Acetyl-L-glutamate 5-semialdehyde <=> N-Acetyl-L-glutamate 5-phosphate. N-Acetyl-L-glutamate 5-semialdehyde + Orthophosphate + NADP+ <=> N-Acetyl-L-glutamate 5-phosphate + NADPH + H+ (R03443, EC 1.2.1.38). Catalysed by N-acetyl-gamma-glutamyl-phosphate reductase: A8A54_03470.
- L-Ornithine <=> Putrescine. L-Ornithine <=> Putrescine + CO2 (R00670, EC 4.1.1.17). Catalysed by ornithine decarboxylase: A8A54_11600.
- L-Ornithine <=> L-Proline. L-Ornithine <=> L-Proline + Ammonia (R00671, EC 4.3.1.12). Catalysed by ornithine cyclodeaminase: A8A54_07600, A8A54_10655.
- sn-Glycerol 3-phosphate <=> Glycerone phosphate. sn-Glycerol 3-phosphate + NAD+ <=> Glycerone phosphate + NADH + H+ (R00842, EC 1.1.1.94). Catalysed by glycerol-3-phosphate dehydrogenase (NAD(P)+): A8A54_16920.
- sn-Glycerol 3-phosphate <=> Glycerone phosphate. sn-Glycerol 3-phosphate + NADP+ <=> Glycerone phosphate + NADPH + H+ (R00844, EC 1.1.1.94). Catalysed by glycerol-3-phosphate dehydrogenase (NAD(P)+): A8A54_16920.
- sn-Glycerol 3-phosphate <=> Glycerone phosphate. sn-Glycerol 3-phosphate + FAD <=> Glycerone phosphate + FADH2 (R00848, EC 1.1.5.3). Catalysed by glycerol-3-phosphate dehydrogenase: A8A54_00745, A8A54_12310.
- sn-Glycerol 3-phosphate <=> 1-Acyl-sn-glycerol 3-phosphate. Acyl phosphate + sn-Glycerol 3-phosphate <=> 1-Acyl-sn-glycerol 3-phosphate + Orthophosphate (R12241, EC 2.3.1.275). Catalysed by acyl phosphate:glycerol-3-phosphate acyltransferase: A8A54_13075.
- D-Ribulose 5-phosphate <=> D-Xylulose 5-phosphate (R01529, EC 5.1.3.1). Catalysed by ribulose-phosphate 3-epimerase: A8A54_03830.
- 2-Polyprenyl-6-methoxyphenol <=> 2-Polyprenyl-6-methoxy-1,4-benzoquinone. 2-Polyprenyl-6-methoxyphenol + Oxygen <=> 2-Polyprenyl-6-methoxy-1,4-benzoquinone + H2O (R08773, EC 1.14.13.-). Catalysed by 2-octaprenyl-6-methoxyphenol hydroxylase: A8A54_13245, A8A54_17000.
- 2-Polyprenyl-6-methoxy-1,4-benzoquinone <=> 2-Polyprenyl-3-methyl-6-methoxy-1,4-benzoquinone. 2-Polyprenyl-6-methoxy-1,4-benzoquinone + S-Adenosyl-L-methionine <=> 2-Polyprenyl-3-methyl-6-methoxy-1,4-benzoquinone + S-Adenosyl-L-homocysteine (R08774). Catalysed by demethylmenaquinone methyltransferase / 2-methoxy-6-polyprenyl-1,4-benzoquinol methylase: A8A54_08330.
- D-Fructose 1,6-bisphosphate <=> Glycerone phosphate + D-Glyceraldehyde 3-phosphate (R01068, EC 4.1.2.13). Catalysed by fructose-bisphosphate aldolase, class I: A8A54_08845; fructose-bisphosphate aldolase, class II: A8A54_12240.
- D-Glyceraldehyde 3-phosphate <=> Glycerone phosphate (R01015, EC 5.3.1.1). Catalysed by triosephosphate isomerase (TIM): A8A54_05305.
- D-Glyceraldehyde 3-phosphate <=> 3-Phospho-D-glyceroyl phosphate. D-Glyceraldehyde 3-phosphate + Orthophosphate + NAD+ <=> 3-Phospho-D-glyceroyl phosphate + NADH + H+ (R01061, EC 1.2.1.12). Catalysed by glyceraldehyde 3-phosphate dehydrogenase (phosphorylating): A8A54_08825.
- D-Glyceraldehyde 3-phosphate + D-Fructose 6-phosphate <=> D-Erythrose 4-phosphate + D-Xylulose 5-phosphate. D-Fructose 6-phosphate + D-Glyceraldehyde 3-phosphate <=> D-Erythrose 4-phosphate + D-Xylulose 5-phosphate (R01067, EC 2.2.1.1). Catalysed by transketolase: A8A54_08820.
- D-Glyceraldehyde 3-phosphate + Sedoheptulose 7-phosphate <=> D-Xylulose 5-phosphate + D-Ribose 5-phosphate. Sedoheptulose 7-phosphate + D-Glyceraldehyde 3-phosphate <=> D-Ribose 5-phosphate + D-Xylulose 5-phosphate (R01641, EC 2.2.1.1). Catalysed by transketolase: A8A54_08820.
- D-Ribose 5-phosphate <=> 5-Phospho-alpha-D-ribose 1-diphosphate. ATP + D-Ribose 5-phosphate <=> AMP + 5-Phospho-alpha-D-ribose 1-diphosphate (R01049, EC 2.7.6.1). Catalysed by ribose-phosphate pyrophosphokinase: A8A54_07215.
- D-Ribose 5-phosphate <=> D-Ribulose 5-phosphate (R01056, EC 5.3.1.6). Catalysed by ribose 5-phosphate isomerase A: A8A54_04655.
- D-Glyceraldehyde 3-phosphate + Sedoheptulose 7-phosphate <=> D-Erythrose 4-phosphate + D-Fructose 6-phosphate. Sedoheptulose 7-phosphate + D-Glyceraldehyde 3-phosphate <=> D-Erythrose 4-phosphate + D-Fructose 6-phosphate (R08575, EC 2.2.1.2). Catalysed by transaldolase: A8A54_09170.
- D-Fructose 6-phosphate <=> D-Fructose 1,6-bisphosphate. D-Fructose 1,6-bisphosphate + H2O <=> D-Fructose 6-phosphate + Orthophosphate (R00762, EC 3.1.3.11). Catalysed by fructose-1,6-bisphosphatase I: A8A54_12235; fructose-1,6-bisphosphatase II / sedoheptulose-1,7-bisphosphatase: A8A54_05950.
- 2-Oxoadipate <=> Glutaryl-CoA. 2-Oxoadipate + CoA + NAD+ <=> Glutaryl-CoA + CO2 + NADH + H+ (R01933, EC 1.2.1.-). Catalysed by dihydrolipoyl dehydrogenase: A8A54_05235, A8A54_13960, A8A54_17095; 2-oxoglutarate dehydrogenase E2 component (dihydrolipoamide succinyltransferase): A8A54_17115.
- Glutaryl-CoA <=> Crotonoyl-CoA. Glutaryl-CoA + Electron-transferring flavoprotein <=> Crotonoyl-CoA + Reduced electron-transferring flavoprotein + CO2 (R02488, EC 1.3.8.6). Catalysed by glutaryl-CoA dehydrogenase: A8A54_04990.
- Indole <=> L-Tryptophan. L-Serine + Indole <=> L-Tryptophan + H2O (R00674, EC 4.2.1.20). Catalysed by tryptophan synthase alpha chain: A8A54_17760; tryptophan synthase beta chain: A8A54_17770.
- L-Arginine <=> Urea + L-Ornithine. L-Arginine + H2O <=> L-Ornithine + Urea (R00551, EC 3.5.3.1). Catalysed by arginase: A8A54_07605, A8A54_13475.
- Agmatine <=> Putrescine. Agmatine + H2O <=> Putrescine + Urea (R01157, EC 3.5.3.11). Catalysed by agmatinase: A8A54_03475.
- Propanoyl-CoA <=> (S)-Methylmalonyl-CoA. ATP + Propanoyl-CoA + HCO3- <=> ADP + Orthophosphate + (S)-Methylmalonyl-CoA (R01859, EC 6.4.1.3). Catalysed by propionyl-CoA carboxylase alpha subunit: A8A54_05535; propionyl-CoA carboxylase beta subunit: A8A54_05530.
- Prephenate <=> 3-(4-Hydroxyphenyl)pyruvate. Prephenate + NAD+ <=> 3-(4-Hydroxyphenyl)pyruvate + CO2 + NADH + H+ (R01728, EC 1.3.1.12). Catalysed by cyclohexadieny/prephenate dehydrogenase: A8A54_16820.
- Isocitrate <=> Oxalosuccinate. Isocitrate + NADP+ <=> Oxalosuccinate + NADPH + H+ (R01899, EC 1.1.1.42). Catalysed by isocitrate dehydrogenase: A8A54_05585.
- Oxalosuccinate <=> 2-Oxoglutarate. Oxalosuccinate <=> 2-Oxoglutarate + CO2 (R00268, EC 1.1.1.42). Catalysed by isocitrate dehydrogenase: A8A54_05585.
- (S)-Malate <=> Fumarate. (S)-Malate <=> Fumarate + H2O (R01082, EC 4.2.1.2). Catalysed by fumarate hydratase, class I: A8A54_04325; fumarate hydratase, class II: A8A54_09760.
- D-Glucose 1-phosphate <=> alpha-D-Glucose 6-phosphate (R00959, EC 5.4.2.2). Catalysed by phosphoglucomutase: A8A54_00055.
- alpha-D-Glucose 6-phosphate <=> beta-D-Glucose 6-phosphate (R02739, EC 5.3.1.9). Catalysed by glucose-6-phosphate isomerase: A8A54_01165; glucose-6-phosphate isomerase, archaeal: A8A54_16235.
- beta-D-Glucose 6-phosphate <=> D-Glucono-1,5-lactone 6-phosphate. beta-D-Glucose 6-phosphate + NADP+ <=> D-Glucono-1,5-lactone 6-phosphate + NADPH + H+ (R02736, EC 1.1.1.363, 1.1.1.49). Catalysed by glucose-6-phosphate 1-dehydrogenase: A8A54_15175.
- D-Glucono-1,5-lactone 6-phosphate <=> 6-Phospho-D-gluconate. D-Glucono-1,5-lactone 6-phosphate + H2O <=> 6-Phospho-D-gluconate (R02035, EC 3.1.1.31). Catalysed by 6-phosphogluconolactonase: A8A54_15180; 6-phosphogluconolactonase: A8A54_12395.
- 6-Phospho-D-gluconate <=> D-Ribulose 5-phosphate. 6-Phospho-D-gluconate + NADP+ <=> D-Ribulose 5-phosphate + CO2 + NADPH + H+ (R01528, EC 1.1.1.44). Catalysed by 6-phosphogluconate dehydrogenase: A8A54_11660.
- 6-Phospho-D-gluconate <=> D-Ribulose 5-phosphate. 6-Phospho-D-gluconate + NAD+ <=> D-Ribulose 5-phosphate + CO2 + NADH + H+ (R10221, EC 1.1.1.343). Catalysed by 6-phosphogluconate dehydrogenase: A8A54_11660.
- beta-D-Glucose 6-phosphate <=> D-Glucono-1,5-lactone 6-phosphate. beta-D-Glucose 6-phosphate + NAD+ <=> D-Glucono-1,5-lactone 6-phosphate + NADH + H+ (R10907, EC 1.1.1.363). Catalysed by glucose-6-phosphate 1-dehydrogenase: A8A54_15175.
- alpha-D-Glucose 6-phosphate <=> beta-D-Fructose 6-phosphate (R02740, EC 5.3.1.9). Catalysed by glucose-6-phosphate isomerase: A8A54_01165; glucose-6-phosphate isomerase, archaeal: A8A54_16235.
- alpha-D-Glucose 6-phosphate <=> D-Fructose 6-phosphate (R13199, EC 5.3.1.9). Catalysed by glucose-6-phosphate isomerase: A8A54_01165; glucose-6-phosphate isomerase, archaeal: A8A54_16235.
- D-Glucose 1-phosphate <=> D-Glucose 6-phosphate (R08639, EC 5.4.2.2). Catalysed by phosphoglucomutase: A8A54_00055.
- D-Glucose 6-phosphate <=> D-Glucose. ATP + D-Glucose <=> ADP + D-Glucose 6-phosphate (R00299, EC 2.7.1.2). Catalysed by glucokinase: A8A54_08250.
- D-Glucono-1,5-lactone <=> D-Gluconic acid. D-Glucono-1,5-lactone + H2O <=> D-Gluconic acid (R01519, EC 3.1.1.17). Catalysed by gluconolactonase: A8A54_14980.
- D-Gluconic acid <=> 6-Phospho-D-gluconate. ATP + D-Gluconic acid <=> ADP + 6-Phospho-D-gluconate (R01737, EC 2.7.1.12). Catalysed by gluconokinase: A8A54_14390.
- D-Glucose <=> D-Glucono-1,5-lactone. D-Glucose + Ubiquinone <=> D-Glucono-1,5-lactone + Ubiquinol (R06620, EC 1.1.5.2). Catalysed by quinoprotein glucose dehydrogenase: A8A54_00830.
- D-Glucose 6-phosphate <=> D-Fructose 6-phosphate (R00771, EC 5.3.1.9). Catalysed by glucose-6-phosphate isomerase: A8A54_01165; glucose-6-phosphate isomerase, archaeal: A8A54_16235.
- 1D-myo-Inositol 3-phosphate <=> myo-Inositol. 1D-myo-Inositol 3-phosphate + H2O <=> myo-Inositol + Orthophosphate (R01187, EC 3.1.3.25). Catalysed by myo-inositol-1(or 4)-monophosphatase: A8A54_08740, A8A54_09660, A8A54_14715.
- myo-Inositol <=> 2,4,6/3,5-Pentahydroxycyclohexanone. myo-Inositol + NAD+ <=> 2,4,6/3,5-Pentahydroxycyclohexanone + NADH + H+ (R01183, EC 1.1.1.18). Catalysed by myo-inositol 2-dehydrogenase / D-chiro-inositol 1-dehydrogenase: A8A54_14685.
- L-Homoserine <=> O-Succinyl-L-homoserine. Succinyl-CoA + L-Homoserine <=> CoA + O-Succinyl-L-homoserine (R01777, EC 2.3.1.46). Catalysed by homoserine O-acetyltransferase/O-succinyltransferase: A8A54_22365, A8A54_23045; homoserine O-succinyltransferase/O-acetyltransferase: A8A54_14095.
- Succinate <=> Succinyl-CoA. ATP + Succinate + CoA <=> ADP + Orthophosphate + Succinyl-CoA (R00405, EC 6.2.1.5). Catalysed by succinyl-CoA synthetase alpha subunit: A8A54_17125; succinyl-CoA synthetase beta subunit: A8A54_17130.
- Succinate <=> Fumarate. Quinone + Succinate <=> Hydroquinone + Fumarate (R02164, EC 1.3.5.1). Catalysed by succinate dehydrogenase flavoprotein subunit: A8A54_17025; succinate dehydrogenase iron-sulfur subunit: A8A54_17020; succinate dehydrogenase cytochrome b subunit: A8A54_17035; succinate dehydrogenase membrane anchor subunit: A8A54_17030.
- Succinate <=> Succinyl-CoA. Succinyl-CoA + Acetate <=> Acetyl-CoA + Succinate (R10343, EC 2.8.3.18). Catalysed by succinyl-CoA:acetate CoA-transferase: A8A54_04890.
- L-Threonine <=> Glycine. L-Threonine <=> Glycine + Acetaldehyde (R00751, EC 4.1.2.48). Catalysed by threonine aldolase: A8A54_11365.
- L-Threonine <=> 2-Oxobutanoate. L-Threonine <=> 2-Oxobutanoate + Ammonia (R00996, EC 4.3.1.19). Catalysed by threonine dehydratase: A8A54_04855, A8A54_16005, A8A54_19175, A8A54_19475.
- Penicillin <=> 6-Aminopenicillanate. Penicillin + H2O <=> Carboxylate + 6-Aminopenicillanate (R02170, EC 3.5.1.11). Catalysed by penicillin G amidase: A8A54_16300.
- Fe-coproporphyrin III <=> Coproporphyrin III. Fe-coproporphyrin III + 2 H+ <=> Coproporphyrin III + Fe2+ (R11329, EC 4.99.1.9). Catalysed by protoporphyrin/coproporphyrin ferrochelatase: A8A54_11500, A8A54_20680.
- Aminofructose 6-phosphate <=> Iminoerythrose 4-phosphate. Aminofructose 6-phosphate + D-Ribose 5-phosphate <=> Iminoerythrose 4-phosphate + Sedoheptulose 7-phosphate (R06590, EC 2.2.1.1). Catalysed by transketolase: A8A54_08820.
- AMP <=> ADP. ATP + AMP <=> 2 ADP (R00127, EC 2.7.4.3). Catalysed by adenylate kinase: A8A54_05670.
- IMP <=> 1-(5'-Phosphoribosyl)-5-formamido-4-imidazolecarboxamide. IMP + H2O <=> 1-(5'-Phosphoribosyl)-5-formamido-4-imidazolecarboxamide (R01127, EC 3.5.4.10). Catalysed by phosphoribosylaminoimidazolecarboxamide formyltransferase / IMP cyclohydrolase: A8A54_09235.
- IMP <=> Xanthosine 5'-phosphate. IMP + NAD+ + H2O <=> Xanthosine 5'-phosphate + NADH + H+ (R01130, EC 1.1.1.205). Catalysed by IMP dehydrogenase: A8A54_09605.
- Xanthosine 5'-phosphate <=> Xanthine. Xanthosine 5'-phosphate + Diphosphate <=> Xanthine + 5-Phospho-alpha-D-ribose 1-diphosphate (R02142, EC 2.4.2.22, 2.4.2.8). Catalysed by hypoxanthine phosphoribosyltransferase: A8A54_16805; xanthine phosphoribosyltransferase: A8A54_04835.
- Xanthosine 5'-phosphate <=> Xanthosine. Xanthosine 5'-phosphate + H2O <=> Xanthosine + Orthophosphate (R02719, EC 3.1.3.5). Catalysed by 5'/3'-nucleotidase: A8A54_03995, A8A54_21845.
- Xanthosine <=> Xanthine. Xanthosine + H2O <=> Xanthine + D-Ribose (R02143, EC 3.2.2.1). Catalysed by purine nucleosidase: A8A54_20110.
- L-Asparagine <=> L-Aspartate. L-Asparagine + H2O <=> L-Aspartate + Ammonia (R00485, EC 3.5.1.1). Catalysed by L-asparaginase: A8A54_11100.
- Sulfate <=> Adenylyl sulfate. ATP + Sulfate <=> Diphosphate + Adenylyl sulfate (R00529, EC 2.7.7.4). Catalysed by bifunctional enzyme CysN/CysC: A8A54_00705; sulfate adenylyltransferase subunit 2: A8A54_00700.
- N-Acetylornithine <=> L-Ornithine. N-Acetylornithine + H2O <=> Acetate + L-Ornithine (R00669, EC 3.5.1.16). Catalysed by acetylornithine deacetylase: A8A54_20360.
- Ethanol <=> Acetaldehyde. Ethanol + NADP+ <=> Acetaldehyde + NADPH + H+ (R00746, EC 1.1.1.2). Catalysed by alcohol dehydrogenase (NADP+): A8A54_22765.
- Ethanol <=> Acetaldehyde. Ethanol + NAD+ <=> Acetaldehyde + NADH + H+ (R00754, EC 1.1.1.1). Catalysed by S-(hydroxymethyl)glutathione dehydrogenase / alcohol dehydrogenase: A8A54_00420; alcohol dehydrogenase, propanol-preferring: A8A54_00760.
- 5-Phosphoribosylamine <=> 5-Phospho-alpha-D-ribose 1-diphosphate. 5-Phosphoribosylamine + Diphosphate + L-Glutamate <=> L-Glutamine + 5-Phospho-alpha-D-ribose 1-diphosphate + H2O (R01072, EC 2.4.2.14). Catalysed by amidophosphoribosyltransferase: A8A54_02040.
- L-Leucine <=> 4-Methyl-2-oxopentanoate. L-Leucine + 2-Oxoglutarate <=> 4-Methyl-2-oxopentanoate + L-Glutamate (R01090, EC 2.6.1.42). Catalysed by branched-chain amino acid aminotransferase: A8A54_07150, A8A54_14430.
- Butanoyl-CoA <=> Crotonoyl-CoA. Butanoyl-CoA + FAD <=> FADH2 + Crotonoyl-CoA (R01175, EC 1.3.8.7). Catalysed by acyl-CoA dehydrogenase: A8A54_19025.
- alpha-D-Glucose <=> beta-D-Glucose (R01602, EC 5.1.3.3). Catalysed by aldose 1-epimerase: A8A54_03865, A8A54_17735.
- beta-D-Glucose <=> beta-D-Glucose 6-phosphate. ATP + beta-D-Glucose <=> ADP + beta-D-Glucose 6-phosphate (R01600, EC 2.7.1.2). Catalysed by glucokinase: A8A54_08250.
- Apo-[acyl-carrier protein] <=> Acyl-carrier protein. CoA + Apo-[acyl-carrier protein] <=> Adenosine 3',5'-bisphosphate + Acyl-carrier protein (R01625, EC 2.7.8.7). Catalysed by holo-[acyl-carrier protein] synthase: A8A54_02880.
- alpha-D-Glucose <=> alpha-D-Glucose 6-phosphate. ATP + alpha-D-Glucose <=> ADP + alpha-D-Glucose 6-phosphate (R01786, EC 2.7.1.2). Catalysed by glucokinase: A8A54_08250.
- (S)-3-Hydroxybutanoyl-CoA <=> Acetoacetyl-CoA. (S)-3-Hydroxybutanoyl-CoA + NAD+ <=> Acetoacetyl-CoA + NADH + H+ (R01975, EC 1.1.1.35). Catalysed by 3-hydroxyacyl-CoA dehydrogenase / enoyl-CoA hydratase / 3-hydroxybutyryl-CoA epimerase: A8A54_15280.
- N-Acetylornithine <=> N-Acetyl-L-glutamate 5-semialdehyde. N-Acetylornithine + 2-Oxoglutarate <=> N-Acetyl-L-glutamate 5-semialdehyde + L-Glutamate (R02283, EC 2.6.1.11). Catalysed by acetylornithine/N-succinyldiaminopimelate aminotransferase: A8A54_01230.
- (R,R)-Butane-2,3-diol <=> (R)-Acetoin. (R,R)-Butane-2,3-diol + NAD+ <=> (R)-Acetoin + NADH + H+ (R02946, EC 1.1.1.4). Catalysed by meso-butanediol dehydrogenase / (S,S)-butanediol dehydrogenase / diacetyl reductase: A8A54_04350.
- (S)-3-Hydroxybutanoyl-CoA <=> Crotonoyl-CoA. (S)-3-Hydroxybutanoyl-CoA <=> Crotonoyl-CoA + H2O (R03026, EC 4.2.1.150, 4.2.1.17). Catalysed by enoyl-CoA hydratase: A8A54_12085, A8A54_18185; short-chain-enoyl-CoA hydratase: A8A54_17330; 3-hydroxyacyl-CoA dehydrogenase / enoyl-CoA hydratase / 3-hydroxybutyryl-CoA epimerase: A8A54_15280.
- (S)-2-Methylbutanoyl-CoA <=> 2-Methylbut-2-enoyl-CoA. (S)-2-Methylbutanoyl-CoA + Acceptor <=> 2-Methylbut-2-enoyl-CoA + Reduced acceptor (R03172, EC 1.3.8.7). Catalysed by acyl-CoA dehydrogenase: A8A54_19025.
- Links (S)-2-Methylbutanoyl-CoA and CoA. (S)-2-Methylbutanoyl-CoA + Enzyme N6-(dihydrolipoyl)lysine <=> CoA + [Dihydrolipoyllysine-residue (2-methylpropanoyl)transferase] S-(2-methylbutanoyl)dihydrolipoyllysine (R03174, EC 2.3.1.168). Catalysed by 2-oxoisovalerate dehydrogenase E2 component (dihydrolipoyl transacylase): A8A54_13965.
- (S,S)-Butane-2,3-diol <=> (S)-Acetoin. (S,S)-Butane-2,3-diol + NAD+ <=> (S)-Acetoin + NADH + H+ (R03707, EC 1.1.1.76). Catalysed by meso-butanediol dehydrogenase / (S,S)-butanediol dehydrogenase / diacetyl reductase: A8A54_04350.
- 5-Phosphoribosylamine <=> 5'-Phosphoribosylglycinamide. ATP + 5-Phosphoribosylamine + Glycine <=> ADP + Orthophosphate + 5'-Phosphoribosylglycinamide (R04144, EC 6.3.4.13). Catalysed by phosphoribosylamine---glycine ligase: A8A54_01865.
- 5'-Phosphoribosylglycinamide <=> 5'-Phosphoribosyl-N-formylglycinamide. 10-Formyltetrahydrofolate + 5'-Phosphoribosylglycinamide <=> Tetrahydrofolate + 5'-Phosphoribosyl-N-formylglycinamide (R04325, EC 2.1.2.2). Catalysed by phosphoribosylglycinamide formyltransferase 1: A8A54_03115.
- 5'-Phosphoribosyl-N-formylglycinamide <=> 2-(Formamido)-N1-(5'-phosphoribosyl)acetamidine. ATP + 5'-Phosphoribosyl-N-formylglycinamide + L-Glutamine + H2O <=> ADP + Orthophosphate + 2-(Formamido)-N1-(5'-phosphoribosyl)acetamidine + L-Glutamate (R04463, EC 6.3.5.3). Catalysed by phosphoribosylformylglycinamidine synthase subunit PurS: A8A54_03790; phosphoribosylformylglycinamidine synthase subunit PurQ / glutaminase: A8A54_03785; phosphoribosylformylglycinamidine synthase subunit PurL: A8A54_03760.
- 2-(Formamido)-N1-(5'-phosphoribosyl)acetamidine <=> Aminoimidazole ribotide. ATP + 2-(Formamido)-N1-(5'-phosphoribosyl)acetamidine <=> ADP + Orthophosphate + Aminoimidazole ribotide (R04208, EC 6.3.3.1). Catalysed by phosphoribosylformylglycinamidine cyclo-ligase: A8A54_03120.
- Aminoimidazole ribotide <=> 5-Carboxyamino-1-(5-phospho-D-ribosyl)imidazole. ATP + Aminoimidazole ribotide + HCO3- <=> ADP + Orthophosphate + 5-Carboxyamino-1-(5-phospho-D-ribosyl)imidazole (R07404, EC 6.3.4.18). Catalysed by 5-(carboxyamino)imidazole ribonucleotide synthase: A8A54_08910.
- 5-Carboxyamino-1-(5-phospho-D-ribosyl)imidazole <=> 1-(5-Phospho-D-ribosyl)-5-amino-4-imidazolecarboxylate (R07405, EC 5.4.99.18). Catalysed by 5-(carboxyamino)imidazole ribonucleotide mutase: A8A54_08905.
- 1-(5-Phospho-D-ribosyl)-5-amino-4-imidazolecarboxylate <=> 1-(5'-Phosphoribosyl)-5-amino-4-(N-succinocarboxamide)-imidazole. ATP + 1-(5-Phospho-D-ribosyl)-5-amino-4-imidazolecarboxylate + L-Aspartate <=> ADP + Orthophosphate + 1-(5'-Phosphoribosyl)-5-amino-4-(N-succinocarboxamide)-imidazole (R04591, EC 6.3.2.6). Catalysed by phosphoribosylaminoimidazole-succinocarboxamide synthase: A8A54_03795.
- 1-(5'-Phosphoribosyl)-5-amino-4-(N-succinocarboxamide)-imidazole <=> 1-(5'-Phosphoribosyl)-5-amino-4-imidazolecarboxamide. 1-(5'-Phosphoribosyl)-5-amino-4-(N-succinocarboxamide)-imidazole <=> Fumarate + 1-(5'-Phosphoribosyl)-5-amino-4-imidazolecarboxamide (R04559, EC 4.3.2.2). Catalysed by adenylosuccinate lyase: A8A54_03825.
- 1-(5'-Phosphoribosyl)-5-amino-4-imidazolecarboxamide <=> 1-(5'-Phosphoribosyl)-5-formamido-4-imidazolecarboxamide. 10-Formyltetrahydrofolate + 1-(5'-Phosphoribosyl)-5-amino-4-imidazolecarboxamide <=> Tetrahydrofolate + 1-(5'-Phosphoribosyl)-5-formamido-4-imidazolecarboxamide (R04560, EC 2.1.2.3). Catalysed by phosphoribosylaminoimidazolecarboxamide formyltransferase / IMP cyclohydrolase: A8A54_09235.
- (2S,3S)-3-Hydroxy-2-methylbutanoyl-CoA <=> 2-Methylacetoacetyl-CoA. (2S,3S)-3-Hydroxy-2-methylbutanoyl-CoA + NAD+ <=> 2-Methylacetoacetyl-CoA + NADH + H+ (R04203, EC 1.1.1.35). Catalysed by 3-hydroxyacyl-CoA dehydrogenase / enoyl-CoA hydratase / 3-hydroxybutyryl-CoA epimerase: A8A54_15280.
- (2S,3S)-3-Hydroxy-2-methylbutanoyl-CoA <=> 2-Methylbut-2-enoyl-CoA. (2S,3S)-3-Hydroxy-2-methylbutanoyl-CoA <=> 2-Methylbut-2-enoyl-CoA + H2O (R04204, EC 4.2.1.17). Catalysed by enoyl-CoA hydratase: A8A54_12085, A8A54_18185; 3-hydroxyacyl-CoA dehydrogenase / enoyl-CoA hydratase / 3-hydroxybutyryl-CoA epimerase: A8A54_15280.
- 2-Octaprenyl-6-methoxy-1,4-benzoquinone <=> 2-Octaprenyl-3-methyl-6-methoxy-1,4-benzoquinone. 2-Octaprenyl-6-methoxy-1,4-benzoquinone + S-Adenosyl-L-methionine <=> 2-Octaprenyl-3-methyl-6-methoxy-1,4-benzoquinone + S-Adenosyl-L-homocysteine (R04990). Catalysed by demethylmenaquinone methyltransferase / 2-methoxy-6-polyprenyl-1,4-benzoquinol methylase: A8A54_08330.
- 2-Octaprenyl-3-methyl-5-hydroxy-6-methoxy-1,4-benzoquinone <=> Ubiquinone-8. 2-Octaprenyl-3-methyl-5-hydroxy-6-methoxy-1,4-benzoquinone + S-Adenosyl-L-methionine <=> Ubiquinone-8 + S-Adenosyl-L-homocysteine (R05614, EC 2.1.1.64). Catalysed by 2-polyprenyl-6-hydroxyphenyl methylase / 3-demethylubiquinone-9 3-methyltransferase: A8A54_16620.
- meso-2,3-Butanediol <=> (R)-Acetoin. meso-2,3-Butanediol + NAD+ <=> (R)-Acetoin + NADH + H+ (R10505, EC 1.1.1.-). Catalysed by meso-butanediol dehydrogenase / (S,S)-butanediol dehydrogenase / diacetyl reductase: A8A54_04350.
- UDP-glucose <=> D-Glucose 1-phosphate. UTP + D-Glucose 1-phosphate <=> Diphosphate + UDP-glucose (R00289, EC 2.7.7.9). Catalysed by UTP--glucose-1-phosphate uridylyltransferase: A8A54_11395.
- D-Fructose <=> D-Fructose 6-phosphate. ATP + D-Fructose <=> ADP + D-Fructose 6-phosphate (R00760, EC 2.7.1.4). Catalysed by fructokinase: A8A54_00335.
- UDP-glucose <=> alpha,alpha'-Trehalose 6-phosphate. UDP-glucose + alpha-D-Glucose 6-phosphate <=> UDP + alpha,alpha'-Trehalose 6-phosphate (R02737, EC 2.4.1.15). Catalysed by trehalose 6-phosphate synthase: A8A54_23260.
- alpha,alpha'-Trehalose 6-phosphate <=> alpha,alpha-Trehalose. alpha,alpha'-Trehalose 6-phosphate + H2O <=> alpha,alpha-Trehalose + Orthophosphate (R02778, EC 3.1.3.12). Catalysed by trehalose 6-phosphate phosphatase: A8A54_23265.
- (S)-3-Methyl-2-oxopentanoic acid + Enzyme N6-(lipoyl)lysine <=> [Dihydrolipoyllysine-residue (2-methylpropanoyl)transferase] S-(2-methylbutanoyl)dihydrolipoyllysine + CO2 (R04225, EC 1.2.4.4). Catalysed by 2-oxoisovalerate dehydrogenase E1 component subunit alpha: A8A54_13975; 2-oxoisovalerate dehydrogenase E1 component subunit beta: A8A54_13970; 2-oxoisovalerate dehydrogenase E1 component: A8A54_12095.
- Prephytoene diphosphate <=> all-trans-Phytoene + Diphosphate (R07270, EC 2.5.1.32). Catalysed by 15-cis-phytoene synthase: A8A54_04030.
- Enzyme N6-(dihydrolipoyl)lysine + NAD+ <=> Enzyme N6-(lipoyl)lysine + NADH + H+ (R07618, EC 1.8.1.4). Catalysed by dihydrolipoyl dehydrogenase: A8A54_05235, A8A54_13960, A8A54_17095.

[Other genes on the map]
- A8A54_02355: pyruvate, phosphate dikinase [K01006; EC 2.7.9.1]
- A8A54_03370: phosphate acyltransferase [K03621; EC 2.3.1.274]
- A8A54_10705: hypothetical protein [K24843]

[Modules complete in this genome]
- Valine/isoleucine biosynthesis, pyruvate => valine / 2-oxobutanoate => isoleucine (M00019)
- Cysteine biosynthesis, serine => cysteine (M00021)
- Shikimate pathway, phosphoenolpyruvate + erythrose-4P => chorismate (M00022)
- Tryptophan biosynthesis, chorismate => tryptophan (M00023)
- Histidine biosynthesis, PRPP => histidine (M00026)
- Glyoxylate cycle (M00012)
- Threonine biosynthesis, aspartate => homoserine => threonine (M00018)
- Leucine biosynthesis, 2-oxoisovalerate => 2-oxoisocaproate (M00432)

[Related pathways]
- Glycolysis / Gluconeogenesis; Citrate cycle (TCA cycle); Pentose phosphate pathway; Ascorbate and aldarate metabolism; Mycolic acid biosynthesis; Ubiquinone and other terpenoid-quinone biosynthesis; Arginine biosynthesis; Purine metabolism; Alanine, aspartate and glutamate metabolism; Glycine, serine and threonine metabolism; Monobactam biosynthesis; Cysteine and methionine metabolism; Valine, leucine and isoleucine degradation; Valine, leucine and isoleucine biosynthesis; Lysine biosynthesis; Carbapenem biosynthesis; Histidine metabolism; Tryptophan metabolism; Phenylalanine, tyrosine and tryptophan biosynthesis; Novobiocin biosynthesis; Phosphonate and phosphinate metabolism; Cyanoamino acid metabolism; Starch and sucrose metabolism; Streptomycin biosynthesis; Polyketide sugar unit biosynthesis; Glycerophospholipid metabolism; Glyoxylate and dicarboxylate metabolism; Butanoate metabolism; Riboflavin metabolism; Pantothenate and CoA biosynthesis; Porphyrin metabolism; Terpenoid backbone biosynthesis; Carotenoid biosynthesis; Biosynthesis of various plant secondary metabolites
